# Cardiolipin Biosynthesis CL(18:1(9Z)/22:5(4Z,7Z,10Z,13Z,16Z)/18:2(9Z,12Z)/22:5(7Z,10Z,13Z,16Z,19Z)) (SMP0094639, PW095660)

Organism: Rattus norvegicus
Category: Metabolic

## Description
Cardiolipin (CL) is an important component of the inner mitochondrial membrane where it constitutes about 20% of the total lipid composition. It is essential for the optimal function of numerous enzymes that are involved in mitochondrial energy metabolism (Wikipedia). Cardiolipin biosynthesis occurs mainly in the mitochondria, but there also exists an alternative synthesis route for CDP-diacylglycerol that takes place in the endoplasmic reticulum. This second route may supplement this pathway. All membrane-localized enzymes are coloured dark green in the image. First, dihydroxyacetone phosphate (or glycerone phosphate) from glycolysis is used by the cytosolic enzyme glycerol-3-phosphate dehydrogenase [NAD(+)] to synthesize sn-glycerol 3-phosphate. Second, the mitochondrial outer membrane enzyme glycerol-3-phosphate acyltransferase esterifies an acyl-group to the sn-1 position of sn-glycerol 3-phosphate to form 1-acyl-sn-glycerol 3-phosphate (lysophosphatidic acid or LPA). Third, the enzyme 1-acyl-sn-glycerol-3-phosphate acyltransferase converts LPA into phosphatidic acid (PA or 1,2-diacyl-sn-glycerol 3-phosphate) by esterifying an acyl-group to the sn-2 position of the glycerol backbone. PA is then transferred to the inner mitochondrial membrane to continue cardiolipin synthesis. Fourth, magnesium-dependent phosphatidate cytidylyltransferase catalyzes the conversion of PA into CDP-diacylglycerol. Fifth, CDP-diacylglycerol--glycerol-3-phosphate 3-phosphatidyltransferase synthesizes phosphatidylglycerophosphate (PGP). Sixth, phosphatidylglycerophosphatase and protein-tyrosine phosphatase dephosphorylates PGP to form phosphatidylglycerol (PG). Last, cardiolipin synthase catalyzes the synthesis of cardiolipin by transferring a phosphatidyl group from a second CDP-diacylglycerol to PG. It requires a divalent metal cation cofactor.

## Reactions and transport
1. NADH + Dihydroxyacetone phosphate + Hydrogen Ion => NAD + Glycerol 3-phosphate; enzyme: Glycerol-3-phosphate dehydrogenase [NAD(+)], cytoplasmic (Gpd1l)
2. Oleoyl-CoA + Glycerol 3-phosphate => Coenzyme A + LPA(18:1(9Z)/0:0); enzyme: Glycerol-3-phosphate acyltransferase 2, mitochondrial (Gpat2)
3. Osbondoyl-CoA + LPA(18:1(9Z)/0:0) => Coenzyme A + PA(18:1(9Z)/22:5(4Z,7Z,10Z,13Z,16Z)); enzyme: 1-acylglycerol-3-phosphate O-acyltransferase 1
4. Transport: PA(18:1(9Z)/22:5(4Z,7Z,10Z,13Z,16Z)) [Mitochondrial Outer Membrane] => PA(18:1(9Z)/22:5(4Z,7Z,10Z,13Z,16Z)) [Mitochondrial Inner Membrane]
5. Cytidine triphosphate + PA(18:1(9Z)/22:5(4Z,7Z,10Z,13Z,16Z)) => CDP-DG(18:1(9Z)/22:5(4Z,7Z,10Z,13Z,16Z)) + Pyrophosphate; enzyme: Phosphatidate cytidylyltransferase (Cds2); EC 2.7.7.41
6. CDP-DG(18:1(9Z)/22:5(4Z,7Z,10Z,13Z,16Z)) + Glycerol 3-phosphate => Cytidine monophosphate + PGP(18:1(9Z)/22:5(4Z,7Z,10Z,13Z,16Z)); enzyme: CDP-diacylglycerol--glycerol-3-phosphate 3-phosphatidyltransferase (Pgs1); EC 2.7.8.5
7. Water + PGP(18:1(9Z)/22:5(4Z,7Z,10Z,13Z,16Z)) => PG(18:1(9Z)/22:5(4Z,7Z,10Z,13Z,16Z)) + Phosphate; enzyme: Phosphatidylglycerophosphatase and protein-tyrosine phosphatase 1 (Ptpmt1)
8. PG(18:1(9Z)/22:5(4Z,7Z,10Z,13Z,16Z)) + CDP-DG(18:2(9Z,12Z)/22:5(7Z,10Z,13Z,16Z,19Z)) => Cytidine monophosphate + CL(18:1(9Z)/22:5(4Z,7Z,10Z,13Z,16Z)/18:2(9Z,12Z)/22:5(7Z,10Z,13Z,16Z,19Z)); enzyme: Cardiolipin synthase (CMP-forming) (Crls1)

## Linked pathways
Glycolysis via Dihydroxyacetone phosphate

## Proteins
Phosphatidate cytidylyltransferase (Cds2, G3V8W2); Phosphatidylglycerophosphatase and protein-tyrosine phosphatase 1 (Ptpmt1, G3V7B6); CDP-diacylglycerol--glycerol-3-phosphate 3-phosphatidyltransferase (Pgs1, D4A5W8); Cardiolipin synthase (CMP-forming) (Crls1, Q5U2V5); Glycerol-3-phosphate dehydrogenase [NAD(+)] (Gpd1l, D3ZAP9); Glycerol-3-phosphate acyltransferase 2, mitochondrial (Gpat2, D3ZI76); 1-acylglycerol-3-phosphate O-acyltransferase 1

## Metabolites
CDP-DG(18:1(9Z)/22:5(4Z,7Z,10Z,13Z,16Z)); CDP-DG(18:2(9Z,12Z)/22:5(7Z,10Z,13Z,16Z,19Z)); CL(18:1(9Z)/22:5(4Z,7Z,10Z,13Z,16Z)/18:2(9Z,12Z)/22:5(7Z,10Z,13Z,16Z,19Z)); Coenzyme A; Cytidine monophosphate; Cytidine triphosphate; Dihydroxyacetone phosphate; Glycerol 3-phosphate; Hydrogen Ion; LPA(18:1(9Z)/0:0); NAD; NADH; Oleoyl-CoA; Osbondoyl-CoA; PA(18:1(9Z)/22:5(4Z,7Z,10Z,13Z,16Z)); PG(18:1(9Z)/22:5(4Z,7Z,10Z,13Z,16Z)); PGP(18:1(9Z)/22:5(4Z,7Z,10Z,13Z,16Z)); Phosphate; Pyrophosphate; Water